Pathway: Metabolic pathways - Hydrogenophaga sp. PBC (part 7 of 8)
KEGG pathway hyb01100
Organism: Hydrogenophaga sp. PBC (Prokaryotes > Bacteria > Betaproteobacteria > Hydrogenophaga)
The steps and any description are KEGG's general ones. This genome's genes are matched to them by orthology.

[Further reactions]
  L-Serine <=> 5,10-Methylenetetrahydromethanopterin. L-Serine + 5,6,7,8-Tetrahydromethanopterin <=> 5,10-Methylenetetrahydromethanopterin + Glycine + H2O (R09099, EC 2.1.2.1). Catalysed by glycine hydroxymethyltransferase: glyA.
  D-Glycerate <=> 2-Hydroxy-3-oxopropanoate. D-Glycerate + NAD+ <=> 2-Hydroxy-3-oxopropanoate + NADH + H+ (R01745, EC 1.1.1.60). Catalysed by 2-hydroxy-3-oxopropionate reductase: Q5W_05570.
  D-Glycerate <=> 2-Hydroxy-3-oxopropanoate. D-Glycerate + NADP+ <=> 2-Hydroxy-3-oxopropanoate + NADPH + H+ (R01747, EC 1.1.1.60). Catalysed by 2-hydroxy-3-oxopropionate reductase: Q5W_05570.
  N-Acetyl-D-glucosamine <=> N-Acetyl-alpha-D-glucosamine 1-phosphate. N-Acetyl-D-glucosamine + ATP <=> N-Acetyl-alpha-D-glucosamine 1-phosphate + ADP (R08968, EC 2.7.1.162, 2.7.1.-). Catalysed by N-acetylmuramate 1-kinase: Q5W_19425.
  Chitobiose <=> N-Acetyl-D-glucosamine. Chitobiose + H2O <=> 2 N-Acetyl-D-glucosamine (R00022, EC 3.2.1.52). Catalysed by beta-N-acetylhexosaminidase: Q5W_14820.
  Uroporphyrinogen I <=> Coproporphyrinogen I. Uroporphyrinogen I <=> Coproporphyrinogen I + 4 CO2 (R04972, EC 4.1.1.37). Catalysed by uroporphyrinogen decarboxylase: Q5W_20485.
  Heme <=> Heme O. Heme + H2O + trans,trans-Farnesyl diphosphate <=> Heme O + Diphosphate (R07411, EC 2.5.1.141). Catalysed by heme o synthase: Q5W_15850.
  Heme O <=> Heme A. Heme O + H2O + 2 Acceptor <=> Heme A + 2 Reduced acceptor (R07412, EC 1.17.99.9). Catalysed by heme a synthase: Q5W_15855.
  L-Proline <=> 1-Pyrroline-2-carboxylate. L-Proline + NAD+ <=> 1-Pyrroline-2-carboxylate + NADH + H+ (R01246, EC 1.5.1.1). Catalysed by 1-piperideine-2-carboxylate/1-pyrroline-2-carboxylate reductase [NAD(P)H]: Q5W_19710.
  L-Proline <=> 1-Pyrroline-2-carboxylate. L-Proline + NADP+ <=> 1-Pyrroline-2-carboxylate + NADPH + H+ (R01249, EC 1.5.1.1). Catalysed by 1-piperideine-2-carboxylate/1-pyrroline-2-carboxylate reductase [NAD(P)H]: Q5W_19710.
  L-Proline <=> Hydroxyproline. L-Proline + 2-Oxoglutarate + Oxygen <=> Hydroxyproline + Succinate + CO2 (R01252, EC 1.14.11.2). Catalysed by prolyl 4-hydroxylase: Q5W_15775.
  Hydroxyproline <=> L-1-Pyrroline-3-hydroxy-5-carboxylate. Hydroxyproline + NAD+ <=> L-1-Pyrroline-3-hydroxy-5-carboxylate + NADH + H+ (R03291, EC 1.5.1.2). Catalysed by pyrroline-5-carboxylate reductase: Q5W_18475.
  Hydroxyproline <=> L-1-Pyrroline-3-hydroxy-5-carboxylate. Hydroxyproline + NADP+ <=> L-1-Pyrroline-3-hydroxy-5-carboxylate + NADPH + H+ (R03293, EC 1.5.1.2). Catalysed by pyrroline-5-carboxylate reductase: Q5W_18475.
  UMP <=> UTP. UTP + H2O <=> UMP + Diphosphate (R00662, EC 3.6.1.-). Catalysed by nucleoside triphosphate pyrophosphatase: Q5W_11010.
  UMP <=> Uridine. UMP + H2O <=> Uridine + Orthophosphate (R00963, EC 3.1.3.5). Catalysed by 5'-nucleotidase: Q5W_01930; 5'/3'-nucleotidase: Q5W_08175; 5'-nucleotidase / UDP-sugar diphosphatase: Q5W_14125.
  UMP <=> Uracil. UMP + Diphosphate <=> Uracil + 5-Phospho-alpha-D-ribose 1-diphosphate (R00966, EC 2.4.2.9). Catalysed by uracil phosphoribosyltransferase: Q5W_02815; pyrimidine operon attenuation protein / uracil phosphoribosyltransferase: Q5W_16060.
  Riboflavin <=> FMN. FMN + H2O <=> Riboflavin + Orthophosphate (R00548, EC 3.1.3.102). Catalysed by FMN hydrolase / 5-amino-6-(5-phospho-D-ribitylamino)uracil phosphatase: Q5W_07500.
  Thiamin diphosphate <=> Thiamin monophosphate. Thiamin diphosphate + H2O <=> Thiamin monophosphate + Orthophosphate (R00615, EC 3.6.1.-). Catalysed by ribosome biogenesis GTPase / thiamine phosphate phosphatase: Q5W_04095.
  Thiamin diphosphate <=> Thiamin triphosphate. Thiamin diphosphate + ADP <=> Thiamin triphosphate + AMP (R11319, EC 2.7.4.3). Catalysed by adenylate kinase: Q5W_11225.
  Inositol 1-phosphate <=> myo-Inositol. Inositol 1-phosphate + H2O <=> myo-Inositol + Orthophosphate (R01185, EC 3.1.3.25). Catalysed by myo-inositol-1(or 4)-monophosphatase: Q5W_13785.
  1-Phosphatidyl-D-myo-inositol <=> Phosphatidyl-myo-inositol monomannoside. GDP-D-mannose + 1-Phosphatidyl-D-myo-inositol <=> GDP + Phosphatidyl-myo-inositol monomannoside (R12038, EC 2.4.1.345). Catalysed by phosphatidyl-myo-inositol alpha-mannosyltransferase: Q5W_14045.
  Menaquinone <=> Menaquinol. Menaquinone + H+ + NADH <=> Menaquinol + NAD+ (R02964, EC 1.6.5.2). Catalysed by NAD(P)H dehydrogenase (quinone): Q5W_20175, Q5W_23480; NAD(P)H dehydrogenase (quinone): Q5W_07195, Q5W_24390.
  4-Hydroxybenzoate <=> 4-Hydroxybenzaldehyde. 4-Hydroxybenzaldehyde + NAD+ + H2O <=> 4-Hydroxybenzoate + NADH + H+ (R01293, EC 1.2.1.28). Catalysed by benzaldehyde dehydrogenase (NAD): Q5W_24285.
  3,4-Dihydroxybenzoate <=> 4-Carboxy-2-hydroxymuconate semialdehyde. 3,4-Dihydroxybenzoate + Oxygen <=> 4-Carboxy-2-hydroxymuconate semialdehyde (R01632, EC 1.13.11.8). Catalysed by protocatechuate 4,5-dioxygenase, alpha chain: Q5W_06750, Q5W_10745; protocatechuate 4,5-dioxygenase, beta chain: Q5W_06745, Q5W_10740.
  4-Hydroxybenzoate <=> 3,4-Dihydroxybenzoate. 4-Hydroxybenzoate + Oxygen + NADPH + H+ <=> 3,4-Dihydroxybenzoate + NADP+ + H2O (R01298, EC 1.14.13.2). Catalysed by p-hydroxybenzoate 3-monooxygenase: Q5W_06755, Q5W_11520.
  2-Polyprenyl-6-methoxy-1,4-benzoquinone <=> 2-Polyprenyl-3-methyl-6-methoxy-1,4-benzoquinone. 2-Polyprenyl-6-methoxy-1,4-benzoquinone + S-Adenosyl-L-methionine <=> 2-Polyprenyl-3-methyl-6-methoxy-1,4-benzoquinone + S-Adenosyl-L-homocysteine (R08774). Catalysed by demethylmenaquinone methyltransferase / 2-methoxy-6-polyprenyl-1,4-benzoquinol methylase: Q5W_02570, Q5W_24320.
  2-Polyprenyl-3-methyl-6-methoxy-1,4-benzoquinone <=> 2-Polyprenyl-3-methyl-5-hydroxy-6-methoxy-1,4-benzoquinone. 2-Polyprenyl-3-methyl-6-methoxy-1,4-benzoquinone + Reduced acceptor + Oxygen <=> 2-Polyprenyl-3-methyl-5-hydroxy-6-methoxy-1,4-benzoquinone + Acceptor + H2O (R08775, EC 1.14.13.-). Catalysed by 3-demethoxyubiquinol 3-hydroxylase: Q5W_02020.
  Links Ubiquinol and Ubiquinone. 2 Ubiquinol + Oxygen + 4 H+ <=> 2 Ubiquinone + 2 H2O + 4 H+ (R11325, EC 7.1.1.7). Catalysed by cytochrome bd ubiquinol oxidase subunit I: Q5W_03535; cytochrome bd ubiquinol oxidase subunit II: Q5W_03530.
  meso-2,6-Diaminoheptanedioate <=> UDP-N-acetylmuramoyl-L-alanyl-gamma-D-glutamyl-meso-2,6-diaminopimelate. ATP + UDP-N-acetylmuramoyl-L-alanyl-D-glutamate + meso-2,6-Diaminoheptanedioate <=> ADP + Orthophosphate + UDP-N-acetylmuramoyl-L-alanyl-gamma-D-glutamyl-meso-2,6-diaminopimelate (R02788, EC 6.3.2.13). Catalysed by UDP-N-acetylmuramoyl-L-alanyl-D-glutamate--2,6-diaminopimelate ligase: Q5W_16615.
  UDP-N-acetylmuramoyl-L-alanyl-gamma-D-glutamyl-meso-2,6-diaminopimelate <=> UDP-N-acetylmuramoyl-L-alanyl-D-glutamyl-6-carboxy-L-lysyl-D-alanyl-D-alanine. ATP + UDP-N-acetylmuramoyl-L-alanyl-gamma-D-glutamyl-meso-2,6-diaminopimelate + D-Alanyl-D-alanine <=> ADP + Orthophosphate + UDP-N-acetylmuramoyl-L-alanyl-D-glutamyl-6-carboxy-L-lysyl-D-alanyl-D-alanine (R04617, EC 6.3.2.10). Catalysed by UDP-N-acetylmuramoyl-tripeptide--D-alanyl-D-alanine ligase: Q5W_16610.
  UDP-N-acetylmuramoyl-L-alanyl-D-glutamyl-6-carboxy-L-lysyl-D-alanyl-D-alanine <=> Undecaprenyl-diphospho-N-acetylmuramoyl-L-alanyl-D-glutamyl-meso-2,6-diaminopimeloyl-D-alanyl-D-alanine. UDP-N-acetylmuramoyl-L-alanyl-D-glutamyl-6-carboxy-L-lysyl-D-alanyl-D-alanine + di-trans,poly-cis-Undecaprenyl phosphate <=> UMP + Undecaprenyl-diphospho-N-acetylmuramoyl-L-alanyl-D-glutamyl-meso-2,6-diaminopimeloyl-D-alanyl-D-alanine (R05630, EC 2.7.8.13). Catalysed by phospho-N-acetylmuramoyl-pentapeptide-transferase: Q5W_16605.
  Undecaprenyl-diphospho-N-acetylmuramoyl-L-alanyl-D-glutamyl-meso-2,6-diaminopimeloyl-D-alanyl-D-alanine <=> Undecaprenyl-diphospho-N-acetylmuramoyl-(N-acetylglucosamine)-L-alanyl-D-glutamyl-meso-2,6-diaminopimeloyl-D-alanyl-D-alanine. Undecaprenyl-diphospho-N-acetylmuramoyl-L-alanyl-D-glutamyl-meso-2,6-diaminopimeloyl-D-alanyl-D-alanine + UDP-N-acetyl-alpha-D-glucosamine <=> Undecaprenyl-diphospho-N-acetylmuramoyl-(N-acetylglucosamine)-L-alanyl-D-glutamyl-meso-2,6-diaminopimeloyl-D-alanyl-D-alanine + UDP (R05032, EC 2.4.1.227). Catalysed by UDP-N-acetylglucosamine--N-acetylmuramyl-(pentapeptide) pyrophosphoryl-undecaprenol N-acetylglucosamine transferase: Q5W_16590.
  UDP-glucose <=> alpha,alpha'-Trehalose 6-phosphate. UDP-glucose + alpha-D-Glucose 6-phosphate <=> UDP + alpha,alpha'-Trehalose 6-phosphate (R02737, EC 2.4.1.15). Catalysed by trehalose 6-phosphate synthase: Q5W_00545.
  alpha,alpha'-Trehalose 6-phosphate <=> alpha,alpha-Trehalose. alpha,alpha'-Trehalose 6-phosphate + H2O <=> alpha,alpha-Trehalose + Orthophosphate (R02778, EC 3.1.3.12). Catalysed by trehalose 6-phosphate phosphatase: Q5W_00555.
  D-Glucuronolactone <=> D-Glucarate. D-Glucuronolactone + NAD+ + 2 H2O <=> D-Glucarate + NADH + H+ (R02957, EC 1.2.1.3). Catalysed by aldehyde dehydrogenase (NAD+): Q5W_08060.
  D-Glucarate <=> 5-Dehydro-4-deoxy-D-glucarate. D-Glucarate <=> 5-Dehydro-4-deoxy-D-glucarate + H2O (R02752, EC 4.2.1.40). Catalysed by glucarate dehydratase: Q5W_05580.
  D-Glucarate <=> 2-Dehydro-3-deoxy-D-glucarate. D-Glucarate <=> 2-Dehydro-3-deoxy-D-glucarate + H2O (R08056, EC 4.2.1.40). Catalysed by glucarate dehydratase: Q5W_05580.
  O-Succinyl-L-homoserine <=> L-Homocysteine. O-Succinyl-L-homoserine + Hydrogen sulfide <=> L-Homocysteine + Succinate (R01288, EC 2.5.1.-). Catalysed by O-succinylhomoserine sulfhydrylase: Q5W_03870.
  Indole-3-acetaldehyde <=> Indole-3-acetate. Indole-3-acetaldehyde + NAD+ + H2O <=> Indole-3-acetate + NADH + H+ (R02678, EC 1.2.1.3). Catalysed by aldehyde dehydrogenase (NAD+): Q5W_08060.
  (Indol-3-yl)acetamide <=> Indole-3-acetate. (Indol-3-yl)acetamide + H2O <=> Indole-3-acetate + Ammonia (R03096, EC 3.5.1.4, 3.5.1.-). Catalysed by amidase: Q5W_18970, amiE, Q5W_22830; indoleacetamide hydrolase: Q5W_06970.
  Benzoyl-CoA <=> Benzoate. ATP + Benzoate + CoA <=> AMP + Diphosphate + Benzoyl-CoA (R01422, EC 6.2.1.25). Catalysed by benzoate-CoA ligase: Q5W_16405.
  4-Hydroxybenzoyl-CoA <=> 4-Hydroxybenzoate. 4-Hydroxybenzoyl-CoA + H2O <=> 4-Hydroxybenzoate + CoA (R01301, EC 3.1.2.23). Catalysed by 4-hydroxybenzoyl-CoA thioesterase: Q5W_08945.
  Phenylacetyl-CoA <=> Phenylacetic acid. Phenylacetyl-CoA + H2O <=> Phenylacetic acid + CoA (R09840, EC 3.1.2.-). Catalysed by acyl-CoA thioesterase: Q5W_16230.
  3-Oxoadipyl-CoA <=> 3-Oxoadipate. Succinyl-CoA + 3-Oxoadipate <=> Succinate + 3-Oxoadipyl-CoA (R02990, EC 2.8.3.6). Catalysed by 3-oxoadipate CoA-transferase, alpha subunit: Q5W_07595; 3-oxoadipate CoA-transferase, beta subunit: Q5W_07590.
  3-Oxoadipate <=> 2-Maleylacetate. 3-Oxoadipate + NAD+ <=> 2-Maleylacetate + NADH + H+ (R02988, EC 1.3.1.32). Catalysed by maleylacetate reductase: Q5W_08530.
  3-Oxoadipate <=> 2-Maleylacetate. 3-Oxoadipate + NADP+ <=> 2-Maleylacetate + NADPH + H+ (R02989, EC 1.3.1.32). Catalysed by maleylacetate reductase: Q5W_08530.
  L-Formylkynurenine <=> Formylanthranilate. L-Formylkynurenine + H2O <=> Formylanthranilate + L-Alanine (R03936, EC 3.7.1.3). Catalysed by kynureninase: Q5W_14500.
  Formylanthranilate <=> Anthranilate. Formylanthranilate + H2O <=> Formate + Anthranilate (R00988, EC 3.5.1.9). Catalysed by arylformamidase: Q5W_05085; arylformamidase: Q5W_14495.
  Anthranilate <=> L-Kynurenine. L-Kynurenine + H2O <=> Anthranilate + L-Alanine (R00987, EC 3.7.1.3). Catalysed by kynureninase: Q5W_14500.
  3-Hydroxyanthranilate <=> Cinnavalininate. 2 3-Hydroxyanthranilate + 4 Oxygen <=> Cinnavalininate + 2 Superoxide + 2 Hydrogen peroxide + 2 H+ (R02670, EC 1.11.1.21, 1.11.1.6). Catalysed by catalase: Q5W_11480; catalase-peroxidase: Q5W_20505.
  Nicotinate D-ribonucleotide <=> Nicotinate. Nicotinate D-ribonucleotide + Diphosphate + ADP + Orthophosphate <=> Nicotinate + 5-Phospho-alpha-D-ribose 1-diphosphate + ATP + H2O + H+ (R01724, EC 6.3.4.21). Catalysed by nicotinate phosphoribosyltransferase: Q5W_22635.
  Nicotinate D-ribonucleotide <=> Nicotinate D-ribonucleoside. Nicotinate D-ribonucleotide + H2O <=> Nicotinate D-ribonucleoside + Orthophosphate (R03346, EC 3.1.3.5). Catalysed by 5'-nucleotidase: Q5W_01930; 5'/3'-nucleotidase: Q5W_08175; 5'-nucleotidase / UDP-sugar diphosphatase: Q5W_14125.
  NAD+ <=> NADP+. ATP + NAD+ <=> ADP + NADP+ (R00104, EC 2.7.1.23). Catalysed by NAD+ kinase: Q5W_15495.
  NAD+ <=> Nicotinamide. NAD+ + Histone N6-acetyl-L-lysine + H2O <=> Nicotinamide + Histone-L-lysine + O-Acetyl-ADP-ribose + H+ (R10633, EC 2.3.1.286). Catalysed by NAD-dependent protein deacetylase/lipoamidase: Q5W_11665.
  NAD+ <=> Nicotinamide. NAD+ + Protein N6-acetyl-L-lysine + H2O <=> Nicotinamide + Protein lysine + O-Acetyl-ADP-ribose + H+ (R10634, EC 2.3.1.286). Catalysed by NAD-dependent protein deacetylase/lipoamidase: Q5W_11665.
  NAD+ <=> NADP+. NADPH + NAD+ + H+ <=> NADP+ + NADH + H+ (R13176, EC 7.1.1.1). Catalysed by proton-translocating NAD(P)+ transhydrogenase subunit alpha: Q5W_06715, Q5W_06725, Q5W_24145, Q5W_24155; proton-translocating NAD(P)+ transhydrogenase subunit beta: Q5W_06710, Q5W_24160.
  dGDP <=> dGTP. dGTP + Pyruvate <=> dGDP + Phosphoenolpyruvate (R01858, EC 2.7.1.40). Catalysed by pyruvate kinase: Q5W_19100.
  dGDP <=> dGMP. ATP + dGMP <=> ADP + dGDP (R02090, EC 2.7.4.8). Catalysed by guanylate kinase: Q5W_15320.
  L-Alanine <=> D-Alanine (R00401, EC 5.1.1.1). Catalysed by alanine racemase: Q5W_21740.
  Formate <=> CO2. Formate + NAD+ <=> H+ + CO2 + NADH (R00519, EC 1.17.1.9). Catalysed by formate dehydrogenase major subunit: Q5W_00230, Q5W_12485, Q5W_12490, Q5W_16315; formate dehydrogenase iron-sulfur subunit: Q5W_12480, Q5W_16310; formate dehydrogenase subunit gamma: Q5W_12475, Q5W_16300; formate dehydrogenase beta subunit: Q5W_00225.
  L-Citrulline <=> L-Arginine. L-Arginine + H2O <=> L-Citrulline + Ammonia (R00552, EC 3.5.3.6). Catalysed by arginine deiminase: Q5W_02880.
  4-Guanidinobutanamide <=> 4-Guanidinobutanoate. 4-Guanidinobutanamide + H2O <=> 4-Guanidinobutanoate + Ammonia (R03180, EC 3.5.1.4). Catalysed by amidase: Q5W_18970, amiE, Q5W_22830.
  4-Guanidinobutanal <=> 4-Guanidinobutanoate. 4-Guanidinobutanal + NAD+ + H2O <=> 4-Guanidinobutanoate + NADH + H+ (R03177, EC 1.2.1.54). Catalysed by 4-guanidinobutyraldehyde dehydrogenase / NAD-dependent aldehyde dehydrogenase: Q5W_22305.
  D-Arginine <=> 5-Guanidino-2-oxopentanoate. D-Arginine + 2-Oxo acid <=> 5-Guanidino-2-oxopentanoate + D-Amino acid (R02924, EC 2.6.1.21). Catalysed by D-alanine transaminase: Q5W_24955.
  Indole <=> L-Tryptophan. L-Serine + Indole <=> L-Tryptophan + H2O (R00674, EC 4.2.1.20). Catalysed by tryptophan synthase alpha chain: Q5W_14835; tryptophan synthase beta chain: Q5W_14840.
  Pyridoxal phosphate <=> Pyridoxamine phosphate. Pyridoxamine phosphate + H2O + Oxygen <=> Pyridoxal phosphate + Ammonia + Hydrogen peroxide (R00277, EC 1.4.3.5). Catalysed by pyridoxamine 5'-phosphate oxidase: Q5W_14415.
  D-Glucono-1,5-lactone <=> beta-D-Glucose. beta-D-Glucose + NAD+ <=> D-Glucono-1,5-lactone + NADH + H+ (R01520, EC 1.1.1.47). Catalysed by glucose 1-dehydrogenase: Q5W_14375.
  D-Glucono-1,5-lactone <=> beta-D-Glucose. beta-D-Glucose + NADP+ <=> D-Glucono-1,5-lactone + NADPH + H+ (R01521, EC 1.1.1.47). Catalysed by glucose 1-dehydrogenase: Q5W_14375.
  D-Glucono-1,5-lactone <=> D-Glucose. D-Glucose + Ubiquinone <=> D-Glucono-1,5-lactone + Ubiquinol (R06620, EC 1.1.5.2). Catalysed by quinoprotein glucose dehydrogenase: Q5W_06260.
  D-Gluconic acid <=> 6-Phospho-D-gluconate. ATP + D-Gluconic acid <=> ADP + 6-Phospho-D-gluconate (R01737, EC 2.7.1.12). Catalysed by gluconokinase: Q5W_05465.
  Thymine <=> Thymidine. Thymidine + Orthophosphate <=> Thymine + 2-Deoxy-D-ribose 1-phosphate (R01570, EC 2.4.2.2, 2.4.2.4). Catalysed by thymidine phosphorylase: Q5W_09930; purine/pyrimidine-nucleoside phosphorylase: Q5W_03840.
  dTTP <=> dTMP. dTTP + H2O <=> dTMP + Diphosphate (R11323, EC 3.6.1.-). Catalysed by nucleoside triphosphate pyrophosphatase: Q5W_11010.
  Thymidine <=> dTMP. dTMP + H2O <=> Thymidine + Orthophosphate (R01569, EC 3.1.3.5). Catalysed by 5'-nucleotidase: Q5W_01930; 5'/3'-nucleotidase: Q5W_08175; 5'-nucleotidase / UDP-sugar diphosphatase: Q5W_14125.
  Pimeloyl-CoA <=> 6-Carboxyhex-2-enoyl-CoA. Pimeloyl-CoA + NAD+ <=> 6-Carboxyhex-2-enoyl-CoA + NADH + H+ (R05311, EC 1.3.1.62). Catalysed by pimeloyl-CoA dehydrogenase large subunit: Q5W_05735; pimeloyl-CoA dehydrogenase small subunit: Q5W_05730.
  3-Hydroxypimeloyl-CoA <=> 3-Oxopimeloyl-CoA. 3-Hydroxypimeloyl-CoA + NAD+ <=> 3-Oxopimeloyl-CoA + NADH + H+ (R05305, EC 1.1.1.35). Catalysed by 3-hydroxyacyl-CoA dehydrogenase / enoyl-CoA hydratase / 3-hydroxybutyryl-CoA epimerase: Q5W_11620; 3-hydroxyacyl-CoA dehydrogenase: Q5W_09380, Q5W_17070.
  3-Oxopimeloyl-CoA <=> Glutaryl-CoA. 3-Oxopimeloyl-CoA + CoA <=> Glutaryl-CoA + Acetyl-CoA (R05586, EC 2.3.1.16). Catalysed by acetyl-CoA acyltransferase: Q5W_17065.
  Biotin <=> Biotinyl-5'-AMP. ATP + Biotin <=> Diphosphate + Biotinyl-5'-AMP (R01074, EC 6.3.4.15). Catalysed by BirA family transcriptional regulator, biotin operon repressor / biotin---[acetyl-CoA-carboxylase] ligase: Q5W_19325.
  Biotinyl-5'-AMP <=> Holo-[carboxylase]. Biotinyl-5'-AMP + Apo-[carboxylase] <=> AMP + Holo-[carboxylase] (R05145, EC 6.3.4.15). Catalysed by BirA family transcriptional regulator, biotin operon repressor / biotin---[acetyl-CoA-carboxylase] ligase: Q5W_19325.
  (S)-Allantoin <=> (R)(-)-Allantoin (R03925, EC 5.1.99.3). Catalysed by allantoin racemase: Q5W_16715, Q5W_22875.
  Urea-1-carboxylate <=> CO2. Urea-1-carboxylate + H2O <=> 2 CO2 + 2 Ammonia (R00005, EC 3.5.1.54). Catalysed by allophanate hydrolase: Q5W_18995.
  Urea <=> HCO3-. Urea + 2 H2O <=> HCO3- + 2 Ammonia (R13420, EC 3.5.1.5). Catalysed by urease subunit alpha: Q5W_15235; urease subunit beta: Q5W_15230; urease subunit gamma: Q5W_15220.
  HCO3- <=> CO2. HCO3- + H+ <=> CO2 + H2O (R10092, EC 4.2.1.1). Catalysed by carbonic anhydrase: Q5W_00075, Q5W_04225.
  S-Adenosyl-L-homocysteine <=> S-Inosyl-L-homocysteine. S-Adenosyl-L-homocysteine + H2O <=> S-Inosyl-L-homocysteine + Ammonia (R00193, EC 3.5.4.28). Catalysed by 5-methylthioadenosine/S-adenosylhomocysteine deaminase: Q5W_22870.
  Tetrahydrobiopterin <=> 4a-Hydroxytetrahydrobiopterin. L-Phenylalanine + Tetrahydrobiopterin + Oxygen <=> L-Tyrosine + 4a-Hydroxytetrahydrobiopterin (R07211, EC 1.14.16.1). Catalysed by phenylalanine-4-hydroxylase: Q5W_20365.
  4a-Hydroxytetrahydrobiopterin <=> Dihydrobiopterin. 4a-Hydroxytetrahydrobiopterin <=> Dihydrobiopterin + H2O (R04734, EC 4.2.1.96). Catalysed by 4a-hydroxytetrahydrobiopterin dehydratase: Q5W_04100.
  Tetrahydrobiopterin <=> 7,8-Dihydrobiopterin. Tetrahydrobiopterin + NADP+ <=> 7,8-Dihydrobiopterin + NADPH + H+ (R11765, EC 1.5.1.3). Catalysed by dihydrofolate reductase: Q5W_06670.
  O-Acetyl-L-serine <=> S-Sulfo-L-cysteine. O-Acetyl-L-serine + Thiosulfate <=> S-Sulfo-L-cysteine + Acetate (R03132, EC 2.5.1.144). Catalysed by S-sulfo-L-cysteine synthase (O-acetyl-L-serine-dependent): Q5W_15820.
  2-Hydroxy-5-carboxymethylmuconate semialdehyde <=> 5-Carboxymethyl-2-hydroxymuconate. 2-Hydroxy-5-carboxymethylmuconate semialdehyde + NADP+ + H2O <=> 5-Carboxymethyl-2-hydroxymuconate + NADPH + H+ (R04419, EC 1.1.1.312). Catalysed by 2-hydroxy-4-carboxymuconate semialdehyde hemiacetal dehydrogenase: Q5W_10735.
  2-Hydroxyhepta-2,4-dienedioate <=> 2,4-Dihydroxyhept-2-enedioate. 2-Hydroxyhepta-2,4-dienedioate + H2O <=> 2,4-Dihydroxyhept-2-enedioate (R06897, EC 4.2.1.-). Catalysed by 2-oxo-hept-3-ene-1,7-dioate hydratase: Q5W_21305.
  2-Oxohept-3-enedioate <=> 2,4-Dihydroxyhept-2-enedioate. 2-Oxohept-3-enedioate + H2O <=> 2,4-Dihydroxyhept-2-enedioate (R04132, EC 4.2.1.-). Catalysed by 2-oxo-hept-3-ene-1,7-dioate hydratase: Q5W_21305.
  S-(Hydroxymethyl)glutathione <=> S-Formylglutathione. S-(Hydroxymethyl)glutathione + NAD+ <=> S-Formylglutathione + NADH + H+ (R06983, EC 1.1.1.284). Catalysed by S-(hydroxymethyl)glutathione dehydrogenase / alcohol dehydrogenase: Q5W_15050.
  S-Formylglutathione <=> Formate. S-Formylglutathione + H2O <=> Formate + Glutathione (R00527, EC 3.1.2.12). Catalysed by S-formylglutathione hydrolase: Q5W_15045.
  Molybdoenzyme molybdenum cofactor <=> Guanylyl molybdenum cofactor. Molybdoenzyme molybdenum cofactor + GTP <=> Guanylyl molybdenum cofactor + Diphosphate (R11581, EC 2.7.7.77). Catalysed by molybdenum cofactor guanylyltransferase: Q5W_08045.
  Molybdoenzyme molybdenum cofactor <=> Cytidylyl molybdenum cofactor. Molybdoenzyme molybdenum cofactor + CTP <=> Cytidylyl molybdenum cofactor + Diphosphate (R11582, EC 2.7.7.76). Catalysed by molybdenum cofactor cytidylyltransferase: Q5W_06200.
  5-Oxoproline <=> L-Glutamate. ATP + 5-Oxoproline + 2 H2O <=> ADP + Orthophosphate + L-Glutamate (R00251, EC 3.5.2.9). Catalysed by 5-oxoprolinase (ATP-hydrolysing): Q5W_06445.
  Propanoate <=> Propanoyl-CoA. ATP + Propanoate + CoA <=> ADP + Orthophosphate + Propanoyl-CoA (R00920, EC 6.2.1.13). Catalysed by acetate---CoA ligase (ADP-forming): Q5W_03355, Q5W_18835.
  Propanoate <=> Propanoyl-CoA. ATP + Propanoate + CoA <=> AMP + Diphosphate + Propanoyl-CoA (R00925, EC 6.2.1.1, 6.2.1.17). Catalysed by acetyl-CoA synthetase: Q5W_03760, Q5W_10430, Q5W_13100; propionyl-CoA synthetase: Q5W_11840.
  Propanoate <=> Propanoyl phosphate. ATP + Propanoate <=> ADP + Propanoyl phosphate (R01353, EC 2.7.2.1). Catalysed by acetate kinase: Q5W_09995.
  myo-Inositol 4-phosphate <=> myo-Inositol. myo-Inositol 4-phosphate + H2O <=> myo-Inositol + Orthophosphate (R01186, EC 3.1.3.25). Catalysed by myo-inositol-1(or 4)-monophosphatase: Q5W_13785.
  4-Aminobutyraldehyde <=> 4-Aminobutanoate. 4-Aminobutyraldehyde + NADP+ + H2O <=> 4-Aminobutanoate + NADPH + H+ (R01986, EC 1.2.1.3). Catalysed by aldehyde dehydrogenase (NAD+): Q5W_08060.
  4-Aminobutyraldehyde <=> 4-Aminobutanoate. 4-Aminobutyraldehyde + NAD+ + H2O <=> 4-Aminobutanoate + NADH + H+ (R02549, EC 1.2.1.19, 1.2.1.3, 1.2.1.-). Catalysed by aldehyde dehydrogenase (NAD+): Q5W_08060; aminobutyraldehyde dehydrogenase: Q5W_03780; 4-guanidinobutyraldehyde dehydrogenase / NAD-dependent aldehyde dehydrogenase: Q5W_22305.
  Putrescine <=> 4-Aminobutyraldehyde. Putrescine + Pyruvate <=> 4-Aminobutyraldehyde + L-Alanine (R08714, EC 2.6.1.113). Catalysed by putrescine---pyruvate transaminase: Q5W_22335.
  5-Hydroxy-N-formylkynurenine <=> 5-Hydroxykynurenine. 5-Hydroxy-N-formylkynurenine + H2O <=> 5-Hydroxykynurenine + Formate (R04911, EC 3.5.1.9). Catalysed by arylformamidase: Q5W_05085; arylformamidase: Q5W_14495.
  3,4-Dihydroxymandelaldehyde <=> 3,4-Dihydroxyphenylethyleneglycol. 3,4-Dihydroxyphenylethyleneglycol + NAD+ <=> 3,4-Dihydroxymandelaldehyde + NADH + H+ (R04880, EC 1.1.1.1). Catalysed by S-(hydroxymethyl)glutathione dehydrogenase / alcohol dehydrogenase: Q5W_15050; alcohol dehydrogenase, propanol-preferring: Q5W_01040.
  Creatinine <=> Creatine. Creatinine + H2O <=> Creatine (R01884, EC 3.5.2.10). Catalysed by creatinine amidohydrolase: Q5W_20465, Q5W_20855.
  Creatinine <=> N-Methylhydantoin. Creatinine + H2O <=> N-Methylhydantoin + Ammonia (R02922, EC 3.5.4.21). Catalysed by cytosine/creatinine deaminase: Q5W_20850.
  N-Methylhydantoin <=> N-Carbamoylsarcosine. ATP + N-Methylhydantoin + 2 H2O <=> ADP + Orthophosphate + N-Carbamoylsarcosine (R03187, EC 3.5.2.14). Catalysed by N-methylhydantoinase A: Q5W_20815; N-methylhydantoinase B: Q5W_20820.
  L-Glutamate 5-semialdehyde <=> L-Glutamate. L-Glutamate 5-semialdehyde + NAD+ + H2O <=> L-Glutamate + NADH + H+ (R00245, EC 1.2.1.88). Catalysed by 1-pyrroline-5-carboxylate dehydrogenase: Q5W_16925; RHH-type transcriptional regulator, proline utilization regulon repressor / proline dehydrogenase / delta 1-pyrroline-5-carboxylate dehydrogenase: Q5W_16925, Q5W_18665.
  Parapyruvate <=> Pyruvate. Parapyruvate <=> 2 Pyruvate (R00008, EC 4.1.3.17). Catalysed by 4-hydroxy-4-methyl-2-oxoglutarate aldolase: Q5W_10755.
  sn-Glycerol 3-phosphate <=> Glycerone phosphate. sn-Glycerol 3-phosphate + NAD+ <=> Glycerone phosphate + NADH + H+ (R00842, EC 1.1.1.94). Catalysed by glycerol-3-phosphate dehydrogenase (NAD(P)+): Q5W_16475.
  sn-Glycerol 3-phosphate <=> Glycerone phosphate. sn-Glycerol 3-phosphate + NADP+ <=> Glycerone phosphate + NADPH + H+ (R00844, EC 1.1.1.94). Catalysed by glycerol-3-phosphate dehydrogenase (NAD(P)+): Q5W_16475.
  sn-Glycerol 3-phosphate <=> Glycerol. ATP + Glycerol <=> ADP + sn-Glycerol 3-phosphate (R00847, EC 2.7.1.30). Catalysed by glycerol kinase: Q5W_18470.
  sn-Glycerol 3-phosphate <=> Glycerone phosphate. sn-Glycerol 3-phosphate + FAD <=> Glycerone phosphate + FADH2 (R00848, EC 1.1.5.3). Catalysed by glycerol-3-phosphate dehydrogenase: Q5W_18430.
  sn-Glycerol 3-phosphate <=> 1-Acyl-sn-glycerol 3-phosphate. Acyl phosphate + sn-Glycerol 3-phosphate <=> 1-Acyl-sn-glycerol 3-phosphate + Orthophosphate (R12241, EC 2.3.1.275). Catalysed by acyl phosphate:glycerol-3-phosphate acyltransferase: Q5W_03800.
  1,2-Diacyl-sn-glycerol <=> Phosphatidate. ATP + 1,2-Diacyl-sn-glycerol <=> ADP + Phosphatidate (R02240, EC 2.7.1.107). Catalysed by diacylglycerol kinase (ATP): Q5W_12875.
  Ethanolamine <=> Acetaldehyde. Ethanolamine <=> Acetaldehyde + Ammonia (R00749, EC 4.3.1.7). Catalysed by ethanolamine ammonia-lyase large subunit: Q5W_03440; ethanolamine ammonia-lyase small subunit: Q5W_03435.
  CDP-diacylglycerol <=> Phosphatidylglycerophosphate. CDP-diacylglycerol + sn-Glycerol 3-phosphate <=> CMP + Phosphatidylglycerophosphate (R01801, EC 2.7.8.5). Catalysed by CDP-diacylglycerol---glycerol-3-phosphate 3-phosphatidyltransferase: Q5W_13205.
  Phosphatidylglycerophosphate <=> Phosphatidylglycerol. Phosphatidylglycerophosphate + H2O <=> Phosphatidylglycerol + Orthophosphate (R02029, EC 3.1.3.27). Catalysed by phosphatidylglycerophosphatase A: Q5W_21075.
  CDP-diacylglycerol + Phosphatidylglycerol <=> Cardiolipin. Phosphatidylglycerol + CDP-diacylglycerol <=> Cardiolipin + CMP (R02030, EC 2.7.8.41). Catalysed by cardiolipin synthase (CMP-forming): Q5W_13205.
  Cardiolipin <=> Phosphatidylglycerol. 2 Phosphatidylglycerol <=> Cardiolipin + Glycerol (R07390, EC 2.7.8.-). Catalysed by cardiolipin synthase A/B: Q5W_02635, Q5W_14290, Q5W_19210.
  Cardiolipin <=> Phosphatidylglycerol. Phosphatidylglycerol + Phosphatidylethanolamine <=> Cardiolipin + Ethanolamine (R11062, EC 2.7.8.-). Catalysed by cardiolipin synthase C: Q5W_18550.
  D-Glucose 6-phosphate <=> D-Glucose. ATP + D-Glucose <=> ADP + D-Glucose 6-phosphate (R00299, EC 2.7.1.2). Catalysed by glucokinase: Q5W_00505.
  D-Glucose 6-phosphate <=> D-Fructose 6-phosphate (R00771, EC 5.3.1.9). Catalysed by glucose-6-phosphate isomerase: Q5W_05610.
  D-Ornithine <=> 5-Amino-2-oxopentanoic acid. D-Ornithine + 2-Oxo acid <=> 5-Amino-2-oxopentanoic acid + D-Amino acid (R02459, EC 2.6.1.21). Catalysed by D-alanine transaminase: Q5W_24955.
  Glutathione <=> Cys-Gly. Glutathione + H2O <=> Cys-Gly + L-Glutamate (R00494, EC 3.4.19.13). Catalysed by gamma-glutamyltranspeptidase / glutathione hydrolase: Q5W_07070, Q5W_13215.
  Cys-Gly <=> Glycine + L-Cysteine. Cys-Gly + H2O <=> L-Cysteine + Glycine (R00899, EC 3.4.11.1, 3.4.11.2). Catalysed by leucyl aminopeptidase: Q5W_12640; aminopeptidase N: Q5W_03735.
  Glutathione <=> (5-L-Glutamyl)-L-amino acid. Glutathione + L-Amino acid <=> Cys-Gly + (5-L-Glutamyl)-L-amino acid (R01262, EC 2.3.2.2). Catalysed by gamma-glutamyltranspeptidase / glutathione hydrolase: Q5W_07070, Q5W_13215.
  Glutathione <=> R-S-Glutathione. RX + Glutathione <=> Halide + R-S-Glutathione (R03522, EC 2.5.1.18). Catalysed by glutathione S-transferase: Q5W_00565, Q5W_03320, Q5W_06785, Q5W_07505, Q5W_08880, Q5W_14215, Q5W_16025, Q5W_19310, Q5W_20435, Q5W_21105, Q5W_21225, Q5W_23410, Q5W_23805.
  R-S-Glutathione <=> R-S-Cysteinylglycine. R-S-Glutathione + H2O <=> R-S-Cysteinylglycine + L-Glutamate (R03916, EC 2.3.2.2). Catalysed by gamma-glutamyltranspeptidase / glutathione hydrolase: Q5W_07070, Q5W_13215.
  R-S-Cysteinylglycine <=> S-Substituted L-cysteine. R-S-Cysteinylglycine + H2O <=> S-Substituted L-cysteine + Glycine (R04951, EC 3.4.11.1, 3.4.11.2). Catalysed by leucyl aminopeptidase: Q5W_12640; aminopeptidase N: Q5W_03735.
  Glutathione disulfide <=> Glutathione. 2 Glutathione + NADP+ <=> Glutathione disulfide + NADPH + H+ (R00115, EC 1.8.1.7). Catalysed by glutathione reductase (NADPH): Q5W_17295.
  Glutathione <=> 5-Oxoproline + Cys-Gly. Glutathione <=> Cys-Gly + 5-Oxoproline (R11861, EC 4.3.2.7). Catalysed by glutathione-specific gamma-glutamylcyclotransferase: Q5W_14410.
  Glutathione disulfide <=> Glutathione. Hydrogen peroxide + 2 Glutathione <=> Glutathione disulfide + 2 H2O (R00274, EC 1.11.1.9). Catalysed by glutathione peroxidase: Q5W_12625, Q5W_21755.
  Glutathione disulfide <=> Glutathione. 2 Glutathione + ROOH <=> Glutathione disulfide + H2O + ROH (R12578, EC 1.11.1.27). Catalysed by glutaredoxin/glutathione-dependent peroxiredoxin: Q5W_24820.
  L-Fucose <=> L-Fucono-1,5-lactone. L-Fucose + NAD+ <=> L-Fucono-1,5-lactone + NADH + H+ (R08926, EC 1.1.1.122). Catalysed by D-threo-aldose 1-dehydrogenase: Q5W_24350.
  Nitroalkane <=> Nitrite. Ethylnitronate + Oxygen + Reduced FMN <=> Acetaldehyde + Nitrite + FMN + H2O (R00025, EC 1.13.12.16). Catalysed by nitronate monooxygenase: Q5W_03395, Q5W_05430, Q5W_21370.
  (R)-Malate <=> Pyruvate. (R)-Malate + NAD+ <=> Pyruvate + CO2 + NADH + H+ (R00215, EC 1.1.1.83). Catalysed by tartrate dehydrogenase/decarboxylase / D-malate dehydrogenase: Q5W_13190.
  4-Carboxy-4-hydroxy-2-oxoadipate <=> Oxaloacetate. 4-Carboxy-4-hydroxy-2-oxoadipate <=> Oxaloacetate + Pyruvate (R00350, EC 4.1.3.17). Catalysed by 4-hydroxy-4-methyl-2-oxoglutarate aldolase: Q5W_10755.
  4-Hydroxy-2-oxoglutarate <=> Glyoxylate. 4-Hydroxy-2-oxoglutarate <=> Pyruvate + Glyoxylate (R00470, EC 4.1.3.42). Catalysed by 2-dehydro-3-deoxyphosphogluconate aldolase / (4S)-4-hydroxy-2-oxoglutarate aldolase: Q5W_05615.
  L-Asparagine <=> L-Aspartate. L-Asparagine + H2O <=> L-Aspartate + Ammonia (R00485, EC 3.5.1.1). Catalysed by L-asparaginase: Q5W_11245.
  Formamide <=> Ammonia. Formamide + H2O <=> Formate + Ammonia (R00524, EC 3.5.1.49). Catalysed by formamidase: Q5W_22010.
